Path2Models BMID000000140788: Reactions with no subsystem (part 3 of 5)
Organism: Kytococcus sedentarius (strain ATCC 14392 / DSM 20547 / CCM 314 / 541)
633 reactions and 399 genes.

- H(+) + plastoquinone-9 + NADPH ⇌ plastoquinol-9 + NADP(+) in the intracellular. MNXR62581_i (EC 1.6.5.2), encoded by MetaCyc_GI4L_409_MONOMER.
- plastoquinol-9 + 9,9',15-tri-cis-zeta-carotene ⇌ plastoquinone-9 + 15,9'-di-cis-phytofluene in the intracellular. MNXR22015_i (EC 1.3.5.5), encoded by MetaCyc_GI4L_1378_MONOMER.
- plastoquinol-9 + 15,9'-di-cis-phytofluene ⇌ plastoquinone-9 + 15-cis-phytoene in the intracellular. MNXR22014_i (EC 1.3.5.5), encoded by MetaCyc_GI4L_1378_MONOMER.
- 2 plastoquinol-9 + 9,9',15-tri-cis-zeta-carotene ⇌ 2 plastoquinone-9 + 15-cis-phytoene in the intracellular. MNXR21412_i (EC 1.3.5.5), encoded by MetaCyc_GI4L_1378_MONOMER.
- 2 trans,trans,cis-Geranylgeranyl diphosphate ⇌ 2 diphosphate(3-) + 15-cis-phytoene in the intracellular. MNXR62927_i (EC 2.5.1.32), encoded by MetaCyc_GI4L_1379_MONOMER.
- a carboxy-adenylated small subunit of molybdopterin synthase + diphosphate(3-) ⇌ a small subunit of molybdopterin synthase + ATP in the intracellular. MNXR21418_i (EC 2.7.7.80), no gene assigned.
- 2 Geranylgeranyl diphosphate ⇌ 2 diphosphate(3-) + all-trans-phytoene in the intracellular. geranylgeranyl-diphosphate:geranylgeranyl-diphosphate geranylgeranyltransferase (EC 2.5.1.-, 2.5.1.99), encoded by MetaCyc_GI4L_1379_MONOMER. KEGG R07916.
- Dimethylallyl diphosphate + 3-methyl-1-(2,4,6-trihydroxyphenyl)butan-1-one ⇌ H(+) + 4-prenylphlorisovalerophenone + diphosphate(3-) in the intracellular. MNXR63392_i (EC 2.5.1.-), encoded by MetaCyc_GI4L_1375_MONOMER.
- diphosphate(3-) + diprenylphlorisovalerophenone ⇌ 4-prenylphlorisovalerophenone + Dimethylallyl diphosphate in the intracellular. MNXR63391_i (EC 2.5.1.-), encoded by MetaCyc_GI4L_1375_MONOMER.
- diphosphate(3-) + diprenylphlorisobutyrophenone ⇌ 4-prenylphlorisobutyrophenone + Dimethylallyl diphosphate in the intracellular. MNXR63394_i (EC 2.5.1.-), encoded by MetaCyc_GI4L_1375_MONOMER.
- Dimethylallyl diphosphate + polynucleotide ⇌ diphosphate(3-) + a tRNA containing N6-dimethylallyladenosine in the intracellular. MNXR63935_i (EC 2.5.1.75), encoded by MetaCyc_GI4L_1746_MONOMER.
- 2 H(+) + diphosphate(3-) + AMP + a [tRNAIle2]-2-lysidine34 ⇌ a [tRNAIle2]-cytidine34 + ATP + L-lysinium(1+) in the intracellular. MNXR63196_i (EC 6.3.4.19), encoded by MetaCyc_GI4L_2468_MONOMER.
- 2-oxoglutarate + L-lysinium(1+) ⇌ allysine zwitterion + L-glutamate in the intracellular. L-Lysine:2-oxoglutarate 6-aminotransferase (EC 2.6.1.36), no gene assigned. KEGG R00457.
- ATP + an N10-formyl-tetrahydrofolate + L-glutamate ⇌ ADP + an N10-formyl-tetrahydrofolate + phosphate in the intracellular. MNXR37110_i (EC 6.3.2.17), encoded by MetaCyc_GI4L_912_MONOMER.
- 5,10-methenyl-tetrahydropteroyl-[γ-Glu](n) + H2O ⇌ an N10-formyl-tetrahydrofolate in the intracellular. MNXR22733_i (EC 3.5.4.9), encoded by MetaCyc_GI4L_778_MONOMER.
- a 5,10-methylene-tetrahydrofolate + ATP + L-glutamate ⇌ a 5,10-methylene-tetrahydrofolate + ADP + phosphate in the intracellular. MNXR37935_i (EC 6.3.2.17), encoded by MetaCyc_GI4L_912_MONOMER.
- H(+) + pyridoxal 5'-phosphate + 3 H2O + L-glutamate + phosphate ⇌ L-glutamine zwitterion + D-glyceraldehyde 3-phosphate + D-ribose 5-phosphate in the intracellular. pyridoxal 5'-phosphate synthase (glutamine hydrolyzing) (EC 4.3.3.6), encoded by MetaCyc_GI4L_1530_MONOMER. KEGG R10089.
- 2-Amino-4-hydroxy-6-hydroxymethyl-7,8-dihydropteridine diphosphate + 4-(β-D-ribofuranosyl)aminobenzene-5'-phosphate ⇌ 2 H(+) + diphosphate(3-) + 7,8-H2pterin-6-yl-methyl-4-(β-D-ribofuranosyl)aminobenzene 5'-phosphate in the intracellular. MNXR55232_i, encoded by MetaCyc_GI4L_2464_MONOMER.
- diphosphate(3-) + AMP + a (R)-2-hydroxy straight chain 2,3,4-saturated fatty acyl CoA ⇌ CoA + ATP + a (R)-2-hydroxy straight chain 2,3,4-saturated fatty acid in the intracellular. MNXR64146_i (EC 6.2.1.-), no gene assigned.
- H(+) + MoO2-molybdopterin cofactor + GTP ⇌ diphosphate(3-) + Mo(VI)-molybdopterin guanine dinucleotide in the intracellular. MNXR63860_i (EC 2.7.7.77), encoded by MetaCyc_GI4L_1924_MONOMER or MetaCyc_GI4L_1994_MONOMER.
- diphosphate(3-) + AMP + acyl-CoA ⇌ CoA + ATP + oleate in the intracellular. MNXR22988_i (EC 6.2.1.3), encoded by MetaCyc_GI4L_107_MONOMER or MetaCyc_GI4L_711_MONOMER or MetaCyc_GI4L_1581_MONOMER or MetaCyc_GI4L_1582_MONOMER or MetaCyc_GI4L_2404_MONOMER.
- diphosphate(3-) + AMP + oleoyl-CoA(4-) ⇌ CoA + ATP + oleate in the intracellular. MNXR2010_i (EC 6.2.1.3), encoded by MetaCyc_GI4L_1581_MONOMER or MetaCyc_GI4L_1582_MONOMER.
- 2 H2O + linoleate + an oxidized electron acceptor ⇌ AH2 + oleate + dioxygen in the intracellular. MNXR58323_i (EC 1.14.19.-, 1.14.19.6), encoded by MetaCyc_GI4L_2313_MONOMER.
- 2 H(+) + 3 AH2 + heme b + 3 dioxygen ⇌ Fe(2+) + 3 H2O + biliverdin(2-) + carbon monoxide + 3 an oxidized electron acceptor in the intracellular. MNXR61977_i (EC 1.14.99.3), encoded by MetaCyc_GI4L_1611_MONOMER.
- H(+) + CO(2) + reduced ferredoxin ⇌ oxidized ferredoxin + H2O + carbon monoxide in the intracellular. MNXR57132_i (EC 1.2.7.4), no gene assigned.
- CoA + a [methyl-Co(III) corrinoid Fe-S protein] + carbon monoxide ⇌ acetyl-CoA(4-) + a [Co(I) corrinoid Fe-S protein] in the intracellular. MNXR61853_i (EC 2.3.1.169), no gene assigned.
- 5-methyltetrahydrofolate(2-) + a [Co(I) corrinoid Fe-S protein] ⇌ (6S)-5,6,7,8-tetrahydrofolate + a [methyl-Co(III) corrinoid Fe-S protein] in the intracellular. MNXR20546_i (EC 2.1.1.258), no gene assigned.
- (6S)-5,6,7,8-tetrahydrofolate + N-formylmethionyl-tRNA(fMet) ⇌ 10-formyltetrahydrofolate(2-) + L-methionyl-tRNA(fMet) in the intracellular. MNXR62026_i (EC 2.1.2.9), encoded by MetaCyc_GI4L_1272_MONOMER.
- CoA + 3-oxo-5,6-dehydrosuberyl-CoA ⇌ acetyl-CoA(4-) + 2,3-dehydroadipyl-CoA in the intracellular. MNXR63950_i (EC 2.3.1.16, 2.3.1.n11), encoded by MetaCyc_GI4L_2312_MONOMER.
- H2O + 2,3-dehydroadipyl-CoA ⇌ 3-hydroxyadipyl-CoA in the intracellular. MNXR63951_i (EC 4.2.1.17), encoded by MetaCyc_GI4L_152_MONOMER or MetaCyc_GI4L_833_MONOMER or MetaCyc_GI4L_955_MONOMER or MetaCyc_GI4L_1903_MONOMER or MetaCyc_GI4L_1935_MONOMER.
- CoA + 3-oxoadipyl-CoA(5-) ⇌ acetyl-CoA(4-) + succinyl-CoA in the intracellular. MNXR63213_i (EC 2.3.1.174), encoded by MetaCyc_GI4L_2312_MONOMER.
- CoA + O-succinyl-L-homoserinate(1-) ⇌ L-homoserine zwitterion + succinyl-CoA in the intracellular. MNXR61980_i (EC 2.3.1.46), no gene assigned.
- H(+) + 2 CoA + CO(2) + salinosporamide A ⇌ chloroethylmalonyl-CoA + L-3-cyclohex-2'-enylalanine + acetyl-CoA(4-) in the intracellular. MNXR62457_i, encoded by MetaCyc_GI4L_2000_MONOMER.
- NADH(2-) + 4-chloro-crotonyl-CoA + CO(2) ⇌ chloroethylmalonyl-CoA + NAD(+) in the intracellular. MNXR21672_i (EC 1.1.1.-), no gene assigned.
- H2O + octanal + NAD(+) ⇌ 2 H(+) + NADH(2-) + octanoate in the intracellular. MNXR20704_i (EC 1.2.1.3), encoded by MetaCyc_GI4L_2480_MONOMER.
- H(+) + NADH(2-) + a trans hex-2-enoyl-[acp] ⇌ a hexanoyl-[acp] + NAD(+) in the intracellular. MNXR23949_i (EC 1.3.1.9), no gene assigned.
- CO(2) + a 3-oxo-octanoyl-[acp] + holo-[acyl-carrier protein] ⇌ a malonyl-[acp] + a hexanoyl-[acp] in the intracellular. MNXR37881_i (EC 2.3.1.41), no gene assigned.
- CO(2) + a 3-oxo-hexanoyl-[acp] + holo-[acyl-carrier protein] ⇌ a butyryl-[acp] + a malonyl-[acp] in the intracellular. MNXR37880_i (EC 2.3.1.41), no gene assigned.
- H(+) + NADH(2-) + a crotonyl-[acp] ⇌ a butyryl-[acp] + NAD(+) in the intracellular. MNXR23948_i (EC 1.3.1.9), no gene assigned.
- phytenal: C20H38O + NAD(+) + H2O ⇌ phytenate: C20H37O2 + NADH(2-) + 2 H(+) in the intracellular. RXN66-479, encoded by MetaCyc_GI4L_2480_MONOMER.
- 2 H(+) + NADH(2-) + (2-trans-6-trans)-farnesoate ⇌ (2E,6E)-farnesal + H2O + NAD(+) in the intracellular. MNXR62414_i (EC 1.2.1.3), encoded by MetaCyc_GI4L_973_MONOMER or MetaCyc_GI4L_1016_MONOMER or MetaCyc_GI4L_1096_MONOMER or MetaCyc_GI4L_1479_MONOMER.
- H(+) + NADH(2-) + 5-chloro-5-deoxy-D-ribono-γ-lactone ⇌ 5-chloro-5-deoxy-D-ribose + NAD(+) in the intracellular. MNXR21665_i, encoded by MetaCyc_GI4L_1967_MONOMER.
- 5-chloro-5-deoxy-D-ribose + phosphate ⇌ 5-chloro-5-deoxyribose 1-phosphate + H2O in the intracellular. MNXR21668_i (EC 3.1.3.-), no gene assigned.
- 5'-chloro-5'-deoxyadenosine + phosphate ⇌ 5-chloro-5-deoxyribose 1-phosphate + adenine in the intracellular. MNXR21667_i (EC 2.4.2.1), encoded by MetaCyc_GI4L_1092_MONOMER or MetaCyc_GI4L_813_MONOMER.
- 5'-deoxy-5'-fluoroadenosine + phosphate ⇌ 5-fluoro-5-deoxy-D-ribose-1-phosphate + adenine in the intracellular. MNXR21687_i (EC 2.4.2.1), encoded by MetaCyc_GI4L_1092_MONOMER or MetaCyc_GI4L_813_MONOMER.
- 5-fluoro-5-deoxy-D-ribose-1-phosphate ⇌ 5-fluoro-5-deoxy-d-ribulose-1-phosphate in the intracellular. MNXR21688_i (EC 5.3.1.-), no gene assigned.
- fluoroacetaldehyde + glycerone phosphate ⇌ 5-fluoro-5-deoxy-d-ribulose-1-phosphate in the intracellular. MNXR21689_i, no gene assigned.
- H2O + adenosine ⇌ adenine + aldehydo-D-ribose in the intracellular. MNXR20082_i (EC 3.2.2.7), no gene assigned.
- H2O + guanosine ⇌ aldehydo-D-ribose + guanine in the intracellular. MNXR24172_i (EC 3.2.2.1), no gene assigned.
- H2O + uridine ⇌ uracil + aldehydo-D-ribose in the intracellular. MNXR6175_i (EC 3.2.2.3), no gene assigned.
- H2O + cytidine ⇌ aldehydo-D-ribose + cytosine in the intracellular. MNXR5507_i (EC 3.2.2.-), no gene assigned.
- beta-D-ribose ⇌ aldehydo-D-ribose in the intracellular. MNXR24255_i, no gene assigned.
- uracil + an AP(apurinic or apyrimidinic) site created by glycosylic bond cleavage ⇌ a DNA with uracil in the intracellular. MNXR24137_i (EC 3.2.2.27), encoded by MetaCyc_GI4L_2175_MONOMER.
- H2O + NAD(+) + 3-dimethylsulfoniopropionaldehyde ⇌ 2 H(+) + NADH(2-) + S,S-dimethyl-beta-propiothetin in the intracellular. MNXR24001_i (EC 1.2.1.3), encoded by MetaCyc_GI4L_973_MONOMER or MetaCyc_GI4L_1016_MONOMER or MetaCyc_GI4L_1096_MONOMER or MetaCyc_GI4L_1479_MONOMER or MetaCyc_GI4L_2480_MONOMER.
- 2 H(+) + NADH(2-) + urate ⇌ 9H-xanthine + H2O + NAD(+) in the intracellular. MNXR26379_i (EC 1.17.1.4), no gene assigned.
- H(+) + NADH(2-) + propanoyl-CoA ⇌ CoA + NAD(+) + propanal in the intracellular. MNXR62675_i (EC 1.2.1.-), no gene assigned.
- phytenate: C20H37O2 + ATP + CoA ⇌ phytenoyl-CoA: C41H68N7O17P3S + AMP + diphosphate(3-) in the intracellular. RXN66-480, encoded by MetaCyc_GI4L_1581_MONOMER or MetaCyc_GI4L_1582_MONOMER.
- H(+) + ATP + molybdopterin(3-) ⇌ diphosphate(3-) + adenylyl-molybdopterin in the intracellular. MNXR63502_i (EC 2.7.7.75), encoded by MetaCyc_GI4L_1920_MONOMER or MetaCyc_GI4L_1991_MONOMER.
- H(+) + molybdic acid + adenylyl-molybdopterin ⇌ 3 H(+) + AMP + H2O + MoO2-molybdopterin cofactor in the intracellular. adenylyl-molybdopterin:molybdate molybdate transferase (AMP-forming) (EC 2.10.1.1), encoded by MetaCyc_GI4L_1926_MONOMER. KEGG R09735.
- diphosphate(3-) + AMP + octanoyl-CoA(4-) ⇌ CoA + ATP + octanoate in the intracellular. MNXR2041_i (EC 6.2.1.2, 6.2.1.3), encoded by MetaCyc_GI4L_107_MONOMER or MetaCyc_GI4L_711_MONOMER or MetaCyc_GI4L_1581_MONOMER or MetaCyc_GI4L_1582_MONOMER or MetaCyc_GI4L_2404_MONOMER.
- ATP + a glutamine synthase ⇌ diphosphate(3-) + adenylyl-glutamine synthase in the intracellular. MNXR20434_i (EC 2.7.7.42), encoded by MetaCyc_GI4L_1217_MONOMER.
- diphosphate(3-) + RNA ⇌ RNA + ribonucleoside triphosphate in the intracellular. MNXR14612_i (EC 2.7.7.48, 2.7.7.6), encoded by MetaCyc_GI4L_2049_MONOMER or MetaCyc_GI4L_2084_MONOMER or MetaCyc_GI4L_2085_MONOMER.
- RNA + ribonucleoside diphosphate ⇌ RNA + phosphate in the intracellular. MNXR17217_i (EC 2.7.7.56, 2.7.7.8), encoded by MetaCyc_GI4L_991_MONOMER or MetaCyc_GI4L_921_MONOMER.
- RNA + H2O ⇌ a 3' phosphooligonucleotide + a 3'-phosphomononucleotide in the intracellular. MNXR61663_i (EC 3.1.27.3, 3.1.27.4), encoded by MetaCyc_GI4L_1148_MONOMER.
- thioredoxin + ribonucleoside triphosphate ⇌ thioredoxin disulfide + H2O + 2'-deoxyribonucleoside triphosphate in the intracellular. 2'-Deoxyribonucleoside triphosphate:oxydized-thioredoxin 2'-oxidoreductase (EC 1.17.4.2), encoded by MetaCyc_GI4L_2183_MONOMER. KEGG R04315.
- 2'-deoxyribonucleoside triphosphate + DNA ⇌ diphosphate(3-) + DNA in the intracellular. Deoxynucleoside triphosphate:DNA deoxynucleotidyltransferase (EC 2.7.7.31, 2.7.7.49, 2.7.7.7), encoded by MetaCyc_GI4L_2_MONOMER or MetaCyc_GI4L_1292_MONOMER or MetaCyc_GI4L_1358_MONOMER or MetaCyc_GI4L_1596_MONOMER or MetaCyc_GI4L_1597_MONOMER or MetaCyc_GI4L_1638_MONOMER or MetaCyc_GI4L_1731_MONOMER. KEGG R00379.
- DNA + an alkylated nucleobase ⇌ an alkylated DNA + H2O in the intracellular. MNXR61738_i (EC 3.2.2.21), encoded by MetaCyc_GI4L_649_MONOMER.
- H2O + a RNA-DNA hybrid ⇌ DNA + a nucleoside monophosphate in the intracellular. MNXR61655_i (EC 3.1.26.4), encoded by MetaCyc_GI4L_1107_MONOMER.
- H2O + a nucleoside monophosphate ⇌ ribonucleoside + phosphate in the intracellular. 5'-ribonucleotide phosphohydrolase (EC 3.1.3.31, 3.1.3.5), encoded by MetaCyc_GI4L_706_MONOMER. KEGG R07297.
- DNA ⇌ DNA + a nucleoside monophosphate in the intracellular. MNXR36846_i (EC 3.1.11.2), encoded by MetaCyc_GI4L_554_MONOMER or MetaCyc_GI4L_1012_MONOMER.
- H2O + single-stranded DNA ⇌ a single-stranded oligodeoxyribonucleotide + a nucleoside monophosphate in the intracellular. MNXR61637_i (EC 3.1.11.6), encoded by MetaCyc_GI4L_2031_MONOMER or MetaCyc_GI4L_2032_MONOMER.
- a tRNA precursor with a 5' extension and a long 3' trailer ⇌ a tRNA precursor with a 5' extension + a nucleoside monophosphate in the intracellular. MNXR37944_i (EC 3.1.13.1), no gene assigned.
- ribonucleoside diphosphate + a tRNA precursor with a 5' extension ⇌ a tRNA precursor with a 5' extension and a short 3' extension + phosphate in the intracellular. MNXR37999_i (EC 2.7.7.56), encoded by MetaCyc_GI4L_991_MONOMER.
- a tRNA precursor with a 5' extension and a short 3' extension ⇌ a single-stranded RNA + a tRNA precursor with a short 3' extension in the intracellular. MNXR19665_i (EC 3.1.26.5), encoded by MetaCyc_GI4L_2691_MONOMER.
- a tRNA precursor with a 5' extension ⇌ a single-stranded RNA + an uncharged tRNA in the intracellular. MNXR24308_i (EC 3.1.26.5), no gene assigned.
- RNase III mRNA processing substrate ⇌ RNase III processing product mRNA + 2 a single-stranded RNA in the intracellular. MNXR19663_i (EC 3.1.26.3), encoded by MetaCyc_GI4L_1081_MONOMER.
- ribonucleoside diphosphate + an uncharged tRNA ⇌ a tRNA precursor with a short 3' extension + phosphate in the intracellular. MNXR38000_i (EC 2.7.7.56), encoded by MetaCyc_GI4L_991_MONOMER.
- a tRNA precursor with a short 3' extension ⇌ an uncharged tRNA + a nucleoside monophosphate in the intracellular. MNXR38002_i (EC 3.1.13.5), encoded by MetaCyc_GI4L_1562_MONOMER.
- a tRNA precursor with a 5' extension and a long 3' trailer ⇌ a tRNA precursor with a 5' extension and a short 3' extension + a nucleoside monophosphate in the intracellular. MNXR37998_i (EC 3.1.13.1), encoded by MetaCyc_GI4L_921_MONOMER.
- a polycistronic tRNA precursor ⇌ a tRNA precursor with a 5' extension and a short 3' extension + a polycistronic tRNA precursor in the intracellular. MNXR24313_i (EC 3.1.26.12), no gene assigned.
- a tRNA precursor with a 5' extension and a short 3' extension ⇌ a tRNA precursor with a 5' extension + a nucleoside monophosphate in the intracellular. MNXR38001_i (EC 3.1.13.5), encoded by MetaCyc_GI4L_1562_MONOMER.
- H2O + oligonucleotide ⇌ a nucleoside monophosphate in the intracellular. MNXR61639_i (EC 3.1.13.3), encoded by MetaCyc_GI4L_880_MONOMER.
- DNA ⇌ a nucleoside monophosphate in the intracellular. MNXR37948_i (EC 3.1.11.-), encoded by MetaCyc_GI4L_1358_MONOMER or MetaCyc_GI4L_1596_MONOMER.
- H2O + ribonucleoside triphosphate ⇌ H(+) + diphosphate(3-) + a nucleoside monophosphate in the intracellular. MNXR36946_i (EC 3.6.1.19), encoded by MetaCyc_GI4L_766_MONOMER.
- a nucleoside monophosphate + polynucleotide ⇌ a tRNA precursor in the intracellular. MNXR61640_i (EC 3.1.13.5), encoded by MetaCyc_GI4L_1562_MONOMER.
- H(+) + canavaninosuccinate + diphosphate(3-) + AMP ⇌ O-ureidohomoserine + ATP + L-aspartate(1-) in the intracellular. MNXR20784_i (EC 6.3.4.5), encoded by MetaCyc_GI4L_1007_MONOMER.
- carbamoyl phosphate(2-) + L-canaline ⇌ O-ureidohomoserine + phosphate in the intracellular. MNXR23556_i (EC 2.1.3.-), encoded by MetaCyc_GI4L_1009_MONOMER.
- ATP + L-aspartate(1-) + cyanophycin primer ⇌ ADP + phosphate + cyanophycin primer-L-aspartate in the intracellular. MNXR62985_i (EC 6.3.2.29), encoded by MetaCyc_GI4L_1348_MONOMER.
- ATP + L-argininium(1+) + cyanophycin primer-L-aspartate ⇌ ADP + cyanophycin macromolecule + phosphate in the intracellular. MNXR62986_i (EC 6.3.2.30), encoded by MetaCyc_GI4L_1348_MONOMER.
- ADP + cyanophycin macromolecule + phosphate ⇌ [cyanophycin]-L-aspartate + ATP + L-argininium(1+) in the intracellular. MNXR61844_i (EC 6.3.2.30), encoded by MetaCyc_GI4L_1348_MONOMER.
- ATP + L-aspartate(1-) + cyanophycin macromolecule ⇌ [cyanophycin]-L-aspartate + ADP + phosphate in the intracellular. MNXR61843_i (EC 6.3.2.29), encoded by MetaCyc_GI4L_1348_MONOMER.
- H2O + cyanophycin macromolecule ⇌ beta-L-aspartyl-L-arginine in the intracellular. MNXR61758_i (EC 3.4.15.6), encoded by MetaCyc_GI4L_1349_MONOMER.
- an L-amino acid + L-aspartate(1-) ⇌ a dipetide with aspartate at N-terminal + H2O in the intracellular. MNXR36924_i (EC 3.4.13.21), encoded by MetaCyc_GI4L_74_MONOMER.
- H(+) + 2 H2O + hydrogen peroxide + quinolinate(2-) + phosphate ⇌ dioxygen + L-aspartate(1-) + glycerone phosphate in the intracellular. MNXR20684_i, encoded by MetaCyc_GI4L_2305_MONOMER.
- H(+) + 2-iminoacetate + hydrogen peroxide ⇌ glycine + dioxygen in the intracellular. MNXR22261_i (EC 1.4.3.19), encoded by MetaCyc_GI4L_431_MONOMER.
- H2O + 4-hydroxy-2-nonenal-[Cys-Gly] conjugate ⇌ glycine + 4-hydroxy-2-nonenal-[L-Cys] conjugate in the intracellular. MNXR63160_i (EC 3.4.11.2), encoded by MetaCyc_GI4L_898_MONOMER or MetaCyc_GI4L_1500_MONOMER or MetaCyc_GI4L_2126_MONOMER or MetaCyc_GI4L_2395_MONOMER.
- S-alkyl-L-cysteine + glycine ⇌ a [Cys-Gly]-S-conjugate + H2O in the intracellular. MNXR36124_i (EC 3.4.11.2), encoded by MetaCyc_GI4L_898_MONOMER or MetaCyc_GI4L_1500_MONOMER or MetaCyc_GI4L_2126_MONOMER or MetaCyc_GI4L_2395_MONOMER.
- 2-amino-3-hydroxybutanoic acid ⇌ glycine + acetaldehyde in the intracellular. MNXR63891_i (EC 4.1.2.5), encoded by MetaCyc_GI4L_424_MONOMER.
- 2 H2O + acetaldehyde ⇌ hydrogen peroxide + ethanol in the intracellular. MNXR1047_i (EC 1.11.1.6), encoded by MetaCyc_GI4L_48_MONOMER or MetaCyc_GI4L_960_MONOMER.
- ethanol + phosphate ⇌ ethyl phosphate(2-) + H2O in the intracellular. MNXR23435_i (EC 3.1.3.1), no gene assigned.
- 4-fluoro-L-threonine zwitterion + acetaldehyde ⇌ L-threonine zwitterion + fluoroacetaldehyde in the intracellular. fluoroacetaldehyde:L-threonine aldehydetransferase (EC 2.2.1.8), no gene assigned. KEGG R07247.
- glycine + a [glycine-cleavage complex H protein] N6-lipoyl-L-lysine ⇌ a [glycine-cleavage complex H protein] N6-aminomethyldihydrolipoyl-L-lysine + CO(2) in the intracellular. MNXR20389_i (EC 1.4.4.2), encoded by MetaCyc_GI4L_1624_MONOMER.
- H(+) + a 2(R)-hydroperoxy fatty acid ⇌ CO(2) + H2O + fatty aldehyde in the intracellular. MNXR63219_i, no gene assigned.
- 2-Hydroxymuconate semialdehyde + CO(2) ⇌ H(+) + H(+) + 2-hydroxy-5-carboxymuconate-6-semialdehyde in the intracellular. MNXR62231_i, no gene assigned.
- H(+) + 2-hydroxy-5-carboxymuconate-6-semialdehyde ⇌ 3,4-dihydroxybenzoate + dioxygen in the intracellular. MNXR21085_i, no gene assigned.
- 2 H(+) + 2 superoxide ⇌ hydrogen peroxide + dioxygen in the intracellular. superoxide:superoxide oxidoreductase (EC 1.15.1.1), encoded by MetaCyc_GI4L_1843_MONOMER. KEGG R00275.
- 2 H2O + 4 ferricytochrome c ⇌ 4 a reduced c-type cytochrome + dioxygen in the intracellular. MNXR61914_i (EC 1.9.3.1), encoded by MetaCyc_GI4L_1618_MONOMER or MetaCyc_GI4L_1617_MONOMER.
- 5,6,7,8-tetrahydrobiopterin + dioxygen + L-phenylalanine ⇌ 4a-hydroxytetrahydrobiopterin + L-tyrosine zwitterion in the intracellular. L-phenylalanine,tetrahydrobiopterin:oxygen oxidoreductase(4-hydroxylating) (EC 1.14.16.1), no gene assigned. KEGG R07211.
- 2 Fe(2+) + 2 dioxygen ⇌ 2 Fe(3+) + 2 superoxide in the intracellular. MNXR22215_i, no gene assigned.
- H(+) + Fe(2+) + hydrogen peroxide ⇌ Fe(3+) + H2O + hydroxyl in the intracellular. MNXR62621_i, no gene assigned.
- H(+) + 8-oxo-dGTP ⇌ dGTP(3-) + hydroxyl in the intracellular. MNXR62372_i, no gene assigned.
- H(+) + 8-oxo-GTP ⇌ GTP + hydroxyl in the intracellular. MNXR62371_i, no gene assigned.
- H2O + dGTP(3-) + an oxidized flavodoxin ⇌ a reduced flavodoxin + GTP in the intracellular. MNXR24366_i, no gene assigned.
- H2O + dCTP(3-) + an oxidized flavodoxin ⇌ a reduced flavodoxin + CTP(3-) in the intracellular. MNXR24363_i, no gene assigned.
- H2O + an oxidized flavodoxin + dUTP(3-) ⇌ UTP (3-) + a reduced flavodoxin in the intracellular. MNXR24364_i, no gene assigned.
- H2O + dATP + an oxidized flavodoxin ⇌ ATP + a reduced flavodoxin in the intracellular. MNXR24365_i, no gene assigned.
- H(+) + 2 H(+) + UMP(2-) + 2 phosphate ⇌ UTP (3-) + 2 H2O in the intracellular. MNXR14429_i (EC 3.1.3.2, 3.6.1.29, 3.6.1.5), no gene assigned.
- 2 H2O + CTP(3-) ⇌ H(+) + 2 H(+) + CMP + 2 phosphate in the intracellular. MNXR9881_i (EC 3.6.1.5), no gene assigned.
- H2O + dioxygen + pseudooxynicotine ⇌ 4-oxo-4-(pyridin-3-yl)butanal + hydrogen peroxide + methylammonium in the intracellular. pesudooxynicotine oxidase (EC 1.4.3.24), no gene assigned. KEGG R10103.
- 2 H(+) + NADPH + 4-oxo-4-(pyridin-3-yl)butanoate ⇌ 4-oxo-4-(pyridin-3-yl)butanal + H2O + NADP(+) in the intracellular. 3-succinoylsemialdehyde-pyridine dehydrogenase (EC 1.2.1.83), no gene assigned. KEGG R10105.
- H(+) + a cis,cis-delta15,33-3-oxo-C52:2-[acp] + NADPH ⇌ a cis,cis-delta15,33-3-hydroxy C52:2-[acp] + NADP(+) in the intracellular. MNXR64017_i (EC 1.1.1.100), encoded by MetaCyc_GI4L_2114_MONOMER or MetaCyc_GI4L_1345_MONOMER.
- H(+) + a cis,cis-delta5,23-3-oxo-C42:2-[acp] + NADPH ⇌ a cis,cis-delta5,23-3-hydroxyC42:2-[acp] + NADP(+) in the intracellular. MNXR64024_i (EC 1.1.1.100), encoded by MetaCyc_GI4L_2114_MONOMER or MetaCyc_GI4L_1345_MONOMER.
- 3 H(+) + methyl-1,4-benzoquinone + NADPH ⇌ methyl-1,4-benzoquinol + NADP(+) in the intracellular. MNXR24265_i (EC 1.6.5.-), encoded by MetaCyc_GI4L_409_MONOMER.
- NADPH + a 3-oxo-behenoyl-[acp] ⇌ NADP(+) + a (R)-3-hydroxybehenoyl-[acp] in the intracellular. MNXR24442_i (EC 1.1.1.100), encoded by MetaCyc_GI4L_2114_MONOMER or MetaCyc_GI4L_1345_MONOMER.
- H(+) + NADPH + a 3-oxoacyl-[acp] ⇌ NADP(+) + a (3R)-3-hydroxyacyl-[acyl-carrier protein] in the intracellular. MNXR19616_i (EC 1.1.1.100), encoded by MetaCyc_GI4L_2114_MONOMER or MetaCyc_GI4L_1345_MONOMER.
- H2O + a trans-2-enoyl-[acyl-carrier protein] ⇌ a (3R)-3-hydroxyacyl-[acyl-carrier protein] in the intracellular. MNXR19611_i (EC 4.2.1.59), no gene assigned.
- H(+) + a 3-oxo-pimelyl-[acp] methyl ester + NADPH ⇌ a 3R-hydroxypimelyl-[acp] methyl ester + NADP(+) in the intracellular. MNXR21510_i (EC 1.1.1.100), encoded by MetaCyc_GI4L_2114_MONOMER.
- H(+) + a cis,cis-delta7,19-3-oxo-C38:2-[acp] + NADPH ⇌ a cis,cis-delta7,19-3-hydroxyC38:2-[acp] + NADP(+) in the intracellular. MNXR64040_i (EC 1.1.1.100), encoded by MetaCyc_GI4L_2114_MONOMER or MetaCyc_GI4L_1345_MONOMER.
- H(+) + a cis,cis-delta21,39-3-oxo-C58:2-[acp] + NADPH ⇌ a cis,cis-delta21,39-3-hydroxyC58:2-[acp] + NADP(+) in the intracellular. MNXR64074_i (EC 1.1.1.100), encoded by MetaCyc_GI4L_2114_MONOMER or MetaCyc_GI4L_1345_MONOMER.
- H(+) + a cis,cis-delta11,29-3-oxo-C48:2-[acp] + NADPH ⇌ a cis,cis-delta11,29-3-hydroxy C48:2-[acp] + NADP(+) in the intracellular. MNXR64085_i (EC 1.1.1.100), encoded by MetaCyc_GI4L_2114_MONOMER or MetaCyc_GI4L_1345_MONOMER.
- H(+) + a cis,cis-delta19,31-3-oxo-C50:2-[acp] + NADPH ⇌ a cis,cis-delta19,31-3-hydroxyC50:2-[acp] + NADP(+) in the intracellular. MNXR64091_i (EC 1.1.1.100), encoded by MetaCyc_GI4L_2114_MONOMER or MetaCyc_GI4L_1345_MONOMER.
- H(+) + a 3-oxo-cis-Δ7-tetradecenoyl-[acp] + NADPH ⇌ a 3R-hydroxy cis Δ7-tetradecenoyl-[acp] + NADP(+) in the intracellular. MNXR20965_i (EC 1.1.1.100), encoded by MetaCyc_GI4L_2114_MONOMER or MetaCyc_GI4L_1345_MONOMER.
- a 3R-hydroxy cis Δ7-tetradecenoyl-[acp] ⇌ a trans-Δ3-cis-Δ7-tetradecenoyl-[acp] + H2O in the intracellular. MNXR20966_i (EC 4.2.1.59), no gene assigned.
- H(+) + a trans-Δ3-cis-Δ7-tetradecenoyl-[acp] + NADPH ⇌ a cis-Δ7-tetradecenoyl-[acp] + NADP(+) in the intracellular. MNXR20967_i (EC 1.3.1.10), no gene assigned.
- a 3-oxo-cis-Δ9-hexadecenoyl-[acp] + CO(2) + holo-[acyl-carrier protein] ⇌ a cis-Δ7-tetradecenoyl-[acp] + a malonyl-[acp] in the intracellular. MNXR37316_i (EC 2.3.1.41), no gene assigned.
- a cis-Δ3-decenoyl-[acp] + a malonyl-[acp] ⇌ a 3-oxo-cis-Δ5-dodecenoyl-[acp] + CO(2) + holo-[acyl-carrier protein] in the intracellular. MNXR37931_i, no gene assigned.
- H(+) + a 3-oxo-cis-Δ5-dodecenoyl-[acp] + NADPH ⇌ a 3R-hydroxy cis Δ5-dodecenoyl-[acp] + NADP(+) in the intracellular. MNXR24130_i (EC 1.1.1.100), encoded by MetaCyc_GI4L_2114_MONOMER or MetaCyc_GI4L_1345_MONOMER.
- a trans-Δ3-cis-Δ5-dodecenoyl-[acp] + H2O ⇌ a 3R-hydroxy cis Δ5-dodecenoyl-[acp] in the intracellular. MNXR24131_i (EC 4.2.1.59), no gene assigned.
- H(+) + a 3-oxo-cis-vaccenoyl-[acp] + NADPH ⇌ a (R)-3-hydroxy-cis-vaccenoyl-[acp] + NADP(+) in the intracellular. MNXR23892_i (EC 1.1.1.100), encoded by MetaCyc_GI4L_2114_MONOMER.